Gut microbiome atlas model msp_0396: Nicotinate and nicotinamide metabolism
Organism: Adlercreutzia equolifaciens (metagenomic species pangenome msp_0396)
13 reactions.
The model file names no subsystems; reactions are grouped by the subsystem or pathway that their identifiers have in BiGG, VMH, KEGG or MetaCyc, so a group may be only a fragment of its pathway.

1. ATP:NAD+ 2'-phosphotransferase (rxn00077), EC 2.7.1.23
   ATP + NAD → NADP + ADP  (cytosol)

2. ATP:nicotinamide-nucleotide adenylyltransferase (rxn00105), EC 2.7.7.1, 2.7.7.18
   ATP + Nicotinamide ribonucleotide ⇌ NAD + PPi  (cytosol)

3. Nicotinamide amidohydrolase (rxn00938), EC 3.5.1.19
   H2O + Nicotinamide → NH3 + Niacin  (cytosol)

4. Nicotinate D-ribonucleotide:pyrophosphate phosphoribosyltransferase (rxn01265), EC 2.4.2.11
   PPi + Nicotinate ribonucleotide ⇌ H+ + PRPP + Niacin  (cytosol)

5. Nicotinate-nucleotide:pyrophosphate phosphoribosyltransferase (rxn02402), EC 2.4.2.19
   CO2 + PPi + Nicotinate ribonucleotide ⇌ 2 H+ + PRPP + Quinolinate  (cytosol)

6. nicotinate:NADP+ 6-oxidoreductase (hydroxylating) (rxn01261), EC 1.17.1.5
   NADPH + H+ + 6-Hydroxynicotinate → H2O + NADP + Niacin  (cytosol)

7. Nicotinamide-D-ribonucleotide amidohydrolase (rxn01669), EC 3.5.1.42
   H2O + Nicotinamide ribonucleotide → NH3 + Nicotinate ribonucleotide  (cytosol)

8. ATP:nicotinamide-nucleotide adenylyltransferase (rxn02155), EC 2.7.7.1, 2.7.7.18
   ATP + Nicotinate ribonucleotide ⇌ PPi + Deamido-NAD  (cytosol)

9. Deamido-NAD+:L-glutamine amido-ligase (AMP-forming) (rxn00190), EC 6.3.5.1
   H2O + ATP + L-Glutamine + Deamido-NAD → NAD + PPi + AMP + L-Glutamate  (cytosol)

10. Nicotinate D-ribonucleotide phosphohydrolase (rxn02400), EC 3.1.3.5
   H2O + Nicotinate ribonucleotide → Phosphate + H+ + Nicotinate D-ribonucleoside  (cytosol)

11. Nicotinamide ribonucleotide phosphohydrolase (rxn01670), EC 3.1.3.5
   H2O + Nicotinamide ribonucleotide → Phosphate + H+ + N-Ribosylnicotinamide  (cytosol)

12. 2,3-Dimethylmalate hydro-lyase (rxn02202), EC 4.2.1.85
   2,3-Dimethylmalate ⇌ H2O + Dimethylmaleic acid  (cytosol)

13. quinolinate synthase (rxn02988), EC 2.5.1.72
   Glycerone-phosphate + Iminoaspartate → 2 H2O + Phosphate + H+ + Quinolinate  (cytosol)